Results_151012_ethanol_0.25_iMM904_NADcorrected_1127_FTHFLm_g_m_n_c (tlawrence3/Tasmanian-Devil): Nucleotide Salvage Pathway
Organism: Saccharomyces cerevisiae S288C
44 reactions and 20 genes.
The model file names no subsystems; reactions are grouped by the subsystem or pathway that their identifiers have in BiGG, VMH, KEGG or MetaCyc, so a group may be only a fragment of its pathway.

1. Adentylate kinase (ITP)
   ITP <=> IDP  (cytosol)
   Genes: ADK1 [YDR226W]

2. Adenylate cyclase, EC 4.6.1.1
   AMP => cAMP  (cytosol)
   Genes: CYR1 [YJL005W]

3. 3',5'-cyclic-nucleotide phosphodiesterase, EC 3.1.4.17, 3.1.4.53
   cAMP => AMP  (cytosol)
   Genes: PDE2 [YOR360C] or PDE1 [YGL248W]

4. AMP nucleosidase, EC 3.2.2.4
   AMP => Adenine + alpha D Ribose 5 phosphate  (cytosol)
   Genes: AMD1 [YML035C] or YBR284W or YJL070C

5. Purine-nucleoside phosphorylase (Adenosine), EC 2.4.2.1
   Adenosine <=> Adenine + alpha D Ribose 1 phosphate  (cytosol)
   Genes: PNP1 [YLR209C]

6. Purine-nucleoside phosphorylase (Deoxyadenosine), EC 2.4.2.1
   Deoxyadenosine <=> 2 Deoxy D ribose 1 phosphate + Adenine  (cytosol)
   Genes: PNP1 [YLR209C]

7. Deoxyuridine phosphorylase, EC 2.4.2.1, 2.4.2.2, 2.4.2.3
   Deoxyuridine <=> 2 Deoxy D ribose 1 phosphate + Uracil  (cytosol)
   Genes: PNP1 [YLR209C]

8. Purine-nucleoside phosphorylase (Deoxyguanosine), EC 2.4.2.1, 2.4.2.4
   Deoxyguanosine <=> 2 Deoxy D ribose 1 phosphate + Guanine  (cytosol)
   Genes: PNP1 [YLR209C]

9. Purine-nucleoside phosphorylase (Deoxyinosine), EC 2.4.2.1, 2.4.2.4
   Deoxyinosine <=> 2 Deoxy D ribose 1 phosphate + Hypoxanthine  (cytosol)
   Genes: PNP1 [YLR209C]

10. Thymidine phosphorylase, EC 2.4.2.2, 2.4.2.4
   Thymidine <=> 2 Deoxy D ribose 1 phosphate + Thymine  (cytosol)
   Genes: PNP1 [YLR209C]

11. Purine-nucleoside phosphorylase (Inosine), EC 2.4.2.1, 2.4.2.15
   Inosine <=> Hypoxanthine + alpha D Ribose 1 phosphate  (cytosol)
   Genes: PNP1 [YLR209C]

12. Purine-nucleoside phosphorylase (Guanosine), EC 2.4.2.1, 2.4.2.15
   Guanosine <=> Guanine + alpha D Ribose 1 phosphate  (cytosol)
   Genes: PNP1 [YLR209C]

13. Guanine deaminase, EC 3.5.4.3
   Guanine => Xanthine  (cytosol)
   Genes: GUD1 [YDL238C]

14. Purine-nucleoside phosphorylase (Xanthosine), EC 2.4.2.-, 2.4.2.1
   Xanthosine <=> alpha D Ribose 1 phosphate + Xanthine  (cytosol)
   Genes: PNP1 [YLR209C]

15. Pyrimidine-nucleoside phosphorylase (uracil), EC 2.4.2.2, 2.4.2.3
   Uridine <=> alpha D Ribose 1 phosphate + Uracil  (cytosol)

16. CMP nucleosidase, EC 3.2.2.10
   CMP => Cytosine + alpha D Ribose 5 phosphate  (cytosol)

17. Cytosine deaminase, EC 3.5.4.1
   Cytosine => Uracil  (cytosol)
   Genes: FCY1 [YPR062W]

18. Cytidine deaminase, EC 3.5.4.5
   Cytidine => Uridine  (cytosol)
   Genes: CDD1 [YLR245C]

19. Uridine kinase  ATPUridine, EC 2.7.1.213, 2.7.1.48
   Uridine => UMP  (cytosol)
   Genes: URK1 [YNR012W]

20. 5'-nucleotidase (dUMP), EC 3.1.3.5, 3.1.3.89
   UMP => Deoxyuridine  (cytosol)

21. Deoxyuridine kinase (ATP:Deoxyuridine), EC 2.7.1.145, 2.7.1.21
   Deoxyuridine => UMP  (cytosol)

22. Thymidylate synthase, EC 2.1.1.45
   5 10 Methylenetetrahydrofolate + UMP => 7 8 Dihydrofolate + dTMP  (cytosol)
   Genes: CDC21 [YOR074C]

23. 5'-nucleotidase (dTMP), EC 3.1.3.35, 3.1.3.5, 3.1.3.89
   dTMP => Thymidine  (cytosol)

24. Thymidine kinase (ATP:thymidine), EC 2.7.1.145, 2.7.1.21
   Thymidine => dTMP  (cytosol)

25. Uridine kinase (GTP:Uridine), EC 2.7.1.48
   Uridine => UMP  (cytosol)
   Genes: URK1 [YNR012W]

26. Cytidine kinase (GTP), EC 2.7.1.213, 2.7.1.48
   Cytidine => CMP  (cytosol)
   Genes: URK1 [YNR012W]

27. 5'-nucleotidase (dCMP), EC 3.1.3.5, 3.1.3.89
   CMP => Deoxycytidine  (cytosol)

28. Deoxycytidine deaminase, EC 3.5.4.5
   Deoxycytidine => Deoxyuridine  (cytosol)
   Genes: CDD1 [YLR245C]

29. 5'-nucleotidase (dAMP), EC 3.1.3.5, 3.1.3.89
   AMP => Deoxyadenosine  (cytosol)

30. 5'-nucleotidase (AMP), EC 3.1.3.5
   AMP => Adenosine  (cytosol)

31. Adenosine kinase, EC 2.7.1.20, 2.7.1.74
   Adenosine => AMP  (cytosol)
   Genes: ADO1 [YJR105W]

32. Ribonucleoside-diphosphate reductase (ADP), EC 1.17.4.1
   Reduced_thioredoxin => Oxidized_thioredoxin  (cytosol)
   Genes: ((RNR3 [YIL066C] and RNR2 [YJL026W]) and TRX1 [YLR043C]) or ((RNR3 [YIL066C] and RNR2 [YJL026W]) and TRX2 [YGR209C]) or ((RNR1 [YER070W] and RNR2 [YJL026W]) and TRX1 [YLR043C]) or ((RNR1 [YER070W] and RNR2 [YJL026W]) and TRX2 [YGR209C])

33. Ribonucleoside-diphosphate reductase (GDP), EC 1.17.4.1
   Reduced_thioredoxin => Oxidized_thioredoxin  (cytosol)
   Genes: ((RNR1 [YER070W] and RNR2 [YJL026W]) and TRX1 [YLR043C]) or ((RNR1 [YER070W] and RNR2 [YJL026W]) and TRX2 [YGR209C])

34. Ribonucleoside-diphosphate reductase (CDP), EC 1.17.4.1
   Reduced_thioredoxin => Oxidized_thioredoxin  (cytosol)
   Genes: ((RNR1 [YER070W] and RNR2 [YJL026W]) and TRX1 [YLR043C]) or ((RNR1 [YER070W] and RNR2 [YJL026W]) and TRX2 [YGR209C])

35. Ribonucleoside-diphosphate reductase (UDP), EC 1.17.4.1
   Reduced_thioredoxin => Oxidized_thioredoxin  (cytosol)
   Genes: ((RNR1 [YER070W] and RNR2 [YJL026W]) and TRX1 [YLR043C]) or ((RNR1 [YER070W] and RNR2 [YJL026W]) and TRX2 [YGR209C])

36. Ribonucleoside triphosphate reductase  ATP, EC 1.17.4.2
   Reduced_thioredoxin => Oxidized_thioredoxin  (cytosol)
   Genes: TRX1 [YLR043C] or TRX2 [YGR209C]

37. Ribonucleoside triphosphate reductase  GTP, EC 1.17.4.2
   Reduced_thioredoxin => Oxidized_thioredoxin  (cytosol)
   Genes: TRX1 [YLR043C] or TRX2 [YGR209C]

38. Ribonucleoside triphosphate reductase  CTP, EC 1.17.4.2
   Reduced_thioredoxin => Oxidized_thioredoxin  (cytosol)
   Genes: TRX2 [YGR209C] or TRX1 [YLR043C]

39. Ribonucleoside triphosphate reductase  UTP, EC 1.17.4.2
   Reduced_thioredoxin => Oxidized_thioredoxin  (cytosol)
   Genes: TRX1 [YLR043C] or TRX2 [YGR209C]

40. Guanosine kinase, EC 2.7.1.73
   Guanosine => GMP  (cytosol)

41. 5'-nucleotidase (dGMP), EC 3.1.3.5, 3.1.3.89
   GMP => Deoxyguanosine  (cytosol)

42. 5'-nucleotidase (GMP), EC 3.1.3.5
   GMP => Guanosine  (cytosol)

43. Insosine kinase, EC 2.7.1.73
   Inosine => IMP  (cytosol)

44. 5'-nucleotidase (IMP), EC 3.1.3.5, 3.1.3.99
   IMP => Inosine  (cytosol)
   Genes: ISN1 [YOR155C]

Genes: ADK1, CYR1, ADO1, AMD1, YBR284W, YJL070C, FCY1, CDD1, URK1, PNP1, GUD1, ISN1, PDE2, PDE1, RNR3, RNR2, TRX1, TRX2, RNR1, CDC21